L-isoleucine biosynthesis I (from threonine) in an organism or community that the file does not name
Subsystem of filtered-Reactions.tbl (DriesClose/Validation-PaRMMoSaHN), a genome-scale metabolic model of an organism or community that the file does not name. It holds 23 reactions and 7 genes.

reaction | equation | compartment | EC | gene rule | PMID
rxn00165_c0: L-serine ammonia-lyase | L-Serine → Pyruvate + NH3 | cytosol | 4.3.1.17, 4.2.1.13 | KMAKEL_00405 | -
rxn00003_c0: pyruvate:pyruvate acetaldehydetransferase (decarboxylating) | 2 Pyruvate + H+ → CO2 + ALCTT | cytosol | 2.2.1.6, 4.1.3.18 | KMAKEL_08775 or KMAKEL_13665 or KMAKEL_18095 | -
rxn02185_c0: 2-Acetolactate pyruvate-lyase (carboxylating) | ALCTT + TPP ⇌ Pyruvate + 2-Hydroxyethyl-ThPP | cytosol | 2.2.1.6, 4.1.3.18 | KMAKEL_08775 or KMAKEL_13665 or KMAKEL_18095 | -
rxn00011_c0: pyruvate:thiamin diphosphate acetaldehydetransferase (decarboxylating) | Pyruvate + H+ + TPP → CO2 + 2-Hydroxyethyl-ThPP | cytosol | 2.2.1.6, 4.1.3.18 | KMAKEL_08775 or KMAKEL_13665 or KMAKEL_18095 | -
rxn03194_c0: (S)-2-Aceto-2-hydroxybutanoate pyruvate-lyase (carboxylating) | 2-Hydroxyethyl-ThPP + 2-Oxobutyrate ⇌ TPP + 2-Aceto-2-hydroxybutanoate | cytosol | 2.2.1.6, 4.1.3.18 | KMAKEL_08775 or KMAKEL_13665 or KMAKEL_18095 | -
rxn15491_c0: (S)-2-Acetolactate pyruvate-lyase (carboxylating) | TPP + (2S)-2-hydroxy-2-methyl-3-oxobutanoate ⇌ Pyruvate + 2-Hydroxyethyl-ThPP | cytosol | 2.2.1.6, 4.1.3.18 | KMAKEL_08775 or KMAKEL_13665 or KMAKEL_18095 | -
rxn08043_c0: pyruvate:2-oxobutanoate acetaldehydetransferase (decarboxylating) | Pyruvate + H+ + 2-Oxobutyrate → CO2 + 2-Aceto-2-hydroxybutanoate | cytosol | 2.2.1.6, 4.1.3.18 | KMAKEL_08775 or KMAKEL_13665 or KMAKEL_18095 | -
rxn03436_c0: (S)-2-Aceto-2-hydroxybutanoate:NADP+ oxidoreductase (isomerizing) | 2-Aceto-2-hydroxybutanoate ⇌ (R)-3-Hydroxy-3-methyl-2-oxopentanoate | cytosol | 1.1.1.86, 1.1.1.89 | KMAKEL_00840 | -
rxn03435_c0: (R)-2,3-Dihydroxy-3-methylpentanoate:NADP+ oxidoreductase (isomerizing) | NADP + 2,3-Dihydroxy-3-methylvalerate ⇌ H+ + NADPH + (R)-3-Hydroxy-3-methyl-2-oxopentanoate | cytosol | 1.1.1.86, 1.1.1.89 | KMAKEL_00840 | -
rxn08764_c0: ketol-acid reductoisomerase (2-Acetolactate) | H+ + NADPH + 2-Aceto-2-hydroxybutanoate ⇌ NADP + 2,3-Dihydroxy-3-methylvalerate | cytosol | 1.1.1.86, 1.1.1.89 | KMAKEL_00840 | -
rxn03437_c0: (R)-2,3-Dihydroxy-3-methylpentanoate hydro-lyase | 2,3-Dihydroxy-3-methylvalerate → H2O + 3MOP | cytosol | 4.2.1.9 | KMAKEL_18090 | -
rxn01575_c0: L-Isoleucine:2-oxoglutarate aminotransferase | 2-Oxoglutarate + L-Isoleucine ⇌ L-Glutamate + 3MOP | cytosol | 2.6.1.42 | KMAKEL_03075 | -
rxn00806_c0: L-Leucine:2-oxoglutarate aminotransferase | 2-Oxoglutarate + L-Leucine ⇌ L-Glutamate + 4MOP | cytosol | 2.6.1.42 | KMAKEL_03075 | -
rxn00903_c0: L-Valine:2-oxoglutarate aminotransferase | 2-Oxoglutarate + L-Valine ⇌ L-Glutamate + 3-Methyl-2-oxobutanoate | cytosol | 2.6.1.42 | KMAKEL_03075 | -
rxn09889_c0: dihydroxy-acid dehydratase (2,3-dihydroxy-3-methylpentanoate) | 2,3-Dihydroxy-3-methylvalerate → H2O + (R)-2-Oxo-3-methylpentanoate | cytosol | 4.2.1.9 | KMAKEL_18090 | -
rxn15021_c0: pyruvate:pyruvate acetaldehydetransferase (decarboxylating) | 2 Pyruvate + H+ → CO2 + (2S)-2-hydroxy-2-methyl-3-oxobutanoate | cytosol | 2.2.1.6, 4.1.3.18 | KMAKEL_08775 or KMAKEL_13665 or KMAKEL_18095 | -
rxn15466_c0: (R)-2,3-Dihydroxy-3-methylbutanoate:NADP+ oxidoreductase (isomerizing) | NADP + (2R)-2,3-dihydroxy-3-methylbutanoate ⇌ H+ + NADPH + (2S)-2-hydroxy-2-methyl-3-oxobutanoate | cytosol | 1.1.1.86, 1.1.1.89 | KMAKEL_00840 | -
rxn15511_c0: (S)-2-Acetolactate methylmutase | (2S)-2-hydroxy-2-methyl-3-oxobutanoate ⇌ 2-Oxo-3-hydroxyisovalerate | cytosol | 1.1.1.86, 1.1.1.89 | KMAKEL_00840 | -
rxn03068_c0: (R)-2,3-Dihydroxy-3-methylbutanoate:NADP+ oxidoreductase (isomerizing) | NADP + 2,3-Dihydroxy-isovalerate ⇌ H+ + NADPH + 2-Oxo-3-hydroxyisovalerate | cytosol | 1.1.1.86, 1.1.1.89 | KMAKEL_00840 | -
rxn02186_c0: 2,3-Dihydroxy-3-methylbutanoate:NADP+ oxidoreductase (isomerizing) | ALCTT + H+ + NADPH → NADP + 2,3-Dihydroxy-isovalerate | cytosol | 1.1.1.86, 1.1.1.89 | KMAKEL_00840 | -
rxn00898_c0: 2,3-Dihydroxy-3-methylbutanoate hydro-lyase | 2,3-Dihydroxy-isovalerate → H2O + 3-Methyl-2-oxobutanoate | cytosol | 4.2.1.9 | KMAKEL_18090 | -
rxn00737_c0: L-threonine ammonia-lyase (2-oxobutanoate-forming) | L-Threonine → NH3 + 2-Oxobutyrate | cytosol | 4.3.1.19, 4.2.1.16 | KMAKEL_00405 | -
rxn15467_c0: (R)-2,3-Dihydroxy-3-methylbutanoate hydro-lyase | (2R)-2,3-dihydroxy-3-methylbutanoate → H2O + 3-Methyl-2-oxobutanoate | cytosol | 4.2.1.9 | KMAKEL_18090 | -

Genes: KMAKEL_08775, KMAKEL_13665, KMAKEL_18095, KMAKEL_00405, KMAKEL_03075, KMAKEL_18090, KMAKEL_00840